One subsystem of AGORA2 Actinomyces massiliensis 4401292, a genome-scale metabolic model of Actinomyces massiliensis 4401292, version 2.01: 9 reactions and 8 genes.

1. glutamate-1-semialdehyde aminotransferase, EC 5.4.3.8
   L-Glutamate 1-semialdehyde ⇌ 5-Amino-4-oxopentanoate  (cytosol)
   Genes: W5W_RS0101135
   MetaNetX MNXR2422

2. Porphobilinogen Synthase, EC 4.2.1.24
   2 5-Amino-4-oxopentanoate → 2 Water + proton + Porphobilinogen  (cytosol)
   Genes: W5W_RS0101125
   Rhea 24067; KEGG R00036; MetaNetX MNXR103095

3. Hydroxymethylbilane Synthase, EC 2.5.1.61, 4.3.1.8
   Water + 4 Porphobilinogen → Hydroxymethylbilane + 4 Ammonium  (cytosol)
   Genes: W5W_RS0101115
   Rhea 13188; KEGG R00084; MetaNetX MNXR100658

4. Uroporphyrinogen-Iii Synthase, EC 4.2.1.75
   Hydroxymethylbilane → Water + Uroporphyrinogen III  (cytosol)
   Genes: W5W_RS0101120
   KEGG R03165; MetaNetX MNXR105139

5. Uroporphyrinogen Decarboxylase (Uroporphyrinogen Iii), EC 4.1.1.37
   4 proton + Uroporphyrinogen III → 4 Carbon dioxide + Coproporphyrinogen III  (cytosol)
   Genes: W5W_RS0101095
   KEGG R03197; MetaNetX MNXR105140

6. Coproporphyrinogen Oxidase (O2 Required), EC 1.3.3.3
   Coproporphyrinogen III + 2 proton + O2 → 2 Carbon dioxide + 2 Water + Protoporphyrinogen IX  (cytosol)
   Genes: W5W_RS0108795
   Rhea 18260; KEGG R03220; MetaNetX MNXR96880

7. protoporphyrin hydrolase, EC 1.3.3.4
   3 O2 + 2 Protoporphyrinogen IX → 6 Water + 2 Protoporphyrin  (cytosol)
   Genes: W5W_RS15180
   MetaNetX MNXR69777

8. Ferrochelatase, Cytosol
   Fe2+ + Protoporphyrin → 2 proton + Protoheme  (cytosol)
   Genes: W5W_RS0101085
   MetaNetX MNXR70157

9. uroporphyrinogen decarboxylase (uroporphyrinogen I), EC 4.1.1.37
   UroporphyrinogenI + 4 proton → 4 Carbon dioxide + Coproporphyrinogen I  (cytosol)
   Genes: W5W_RS0101095
   MetaNetX MNXR5289

Genes: W5W_RS0108795, W5W_RS0101085, W5W_RS0101135, W5W_RS0101115, W5W_RS0101125, W5W_RS15180, W5W_RS0101120, W5W_RS0101095

Subsystem: Heme synthesis